Cardiolipin Biosynthesis CL(13:0/21:0/22:0/25:0) (PW197603)

Organism: Homo sapiens
Category: Metabolic

Summary:
Cardiolipin (CL) is an important component of the inner mitochondrial membrane where it constitutes about 20% of the total lipid composition. It is essential for the optimal function of numerous enzymes that are involved in mitochondrial energy metabolism (Wikipedia). Cardiolipin biosynthesis occurs mainly in the mitochondria, but there also exists an alternative synthesis route for CDP-diacylglycerol that takes place in the endoplasmic reticulum. This second route may supplement this pathway. All membrane-localized enzymes are coloured dark green in the image. First, dihydroxyacetone phosphate (or glycerone phosphate) from glycolysis is used by the cytosolic enzyme glycerol-3-phosphate dehydrogenase [NAD(+)] to synthesize sn-glycerol 3-phosphate. Second, the mitochondrial outer membrane enzyme glycerol-3-phosphate acyltransferase esterifies an acyl-group to the sn-1 position of sn-glycerol 3-phosphate to form 1-acyl-sn-glycerol 3-phosphate (lysophosphatidic acid or LPA). Third, the enzyme 1-acyl-sn-glycerol-3-phosphate acyltransferase converts LPA into phosphatidic acid (PA or 1,2-diacyl-sn-glycerol 3-phosphate) by esterifying an acyl-group to the sn-2 position of the glycerol backbone. PA is then transferred to the inner mitochondrial membrane to continue cardiolipin synthesis. Fourth, magnesium-dependent phosphatidate cytidylyltransferase catalyzes the conversion of PA into CDP-diacylglycerol. Fifth, CDP-diacylglycerol--glycerol-3-phosphate 3-phosphatidyltransferase synthesizes phosphatidylglycerophosphate (PGP). Sixth, phosphatidylglycerophosphatase and protein-tyrosine phosphatase dephosphorylates PGP to form phosphatidylglycerol (PG). Last, cardiolipin synthase catalyzes the synthesis of cardiolipin by transferring a phosphatidyl group from a second CDP-diacylglycerol to PG. It requires a divalent metal cation cofactor.

Proteins:
Glycerol-3-phosphate dehydrogenase [NAD(+)], cytoplasmic (GPD1, P21695); 1-Acyl-sn-glycerol-3-phosphate acyltransferase epsilon (AGPAT5, Q9NUQ2); Phosphatidate cytidylyltransferase 2 (CDS2, O95674); CDP-diacylglycerol--glycerol-3-phosphate 3-phosphatidyltransferase, mitochondrial (PGS1, Q32NB8); Phosphatidylglycerophosphatase and protein-tyrosine phosphatase 1 (PTPMT1, Q8WUK0); Cardiolipin synthase (CRLS1, Q9UJA2); Glycerol-3-phosphate acyltransferase

Genes in the diagram:
GPAM

Metabolites:
CDP-DG(22:0/25:0); Coenzyme A; Cytidine monophosphate; Cytidine triphosphate; Dihydroxyacetone phosphate; Glycerol 3-phosphate; Heneicosanoyl-CoA; Hydrogen Ion; NAD; NADH; PG(16:0/16:0); Phosphate; Pyrophosphate; Tridecanoyl-CoA; Water

Reactions among these elements:
1. Dihydroxyacetone phosphate + NADH => Glycerol 3-phosphate + NAD; enzyme: Glycerol-3-phosphate dehydrogenase [NAD(+)], cytoplasmic (GPD1)

References:
PMID 16678169, PMID 21173190, PMID 22409430, PMID 18238778, PMID 16460752